# Cardiolipin Biosynthesis CL(18:1(9Z)/14:0/22:5(7Z,10Z,13Z,16Z,19Z)/22:5(7Z,10Z,13Z,16Z,19Z)) (SMP0214023)

Organism: Homo sapiens
Category: Metabolite Pathway / Metabolic

## Description
Cardiolipin (CL) is an important component of the inner mitochondrial membrane where it constitutes about 20% of the total lipid composition. It is essential for the optimal function of numerous enzymes that are involved in mitochondrial energy metabolism (Wikipedia). Cardiolipin biosynthesis occurs mainly in the mitochondria, but there also exists an alternative synthesis route for CDP-diacylglycerol that takes place in the endoplasmic reticulum. This second route may supplement this pathway. All membrane-localized enzymes are coloured dark green in the image. First, dihydroxyacetone phosphate (or glycerone phosphate) from glycolysis is used by the cytosolic enzyme glycerol-3-phosphate dehydrogenase [NAD(+)] to synthesize sn-glycerol 3-phosphate. Second, the mitochondrial outer membrane enzyme glycerol-3-phosphate acyltransferase esterifies an acyl-group to the sn-1 position of sn-glycerol 3-phosphate to form 1-acyl-sn-glycerol 3-phosphate (lysophosphatidic acid or LPA). Third, the enzyme 1-acyl-sn-glycerol-3-phosphate acyltransferase converts LPA into phosphatidic acid (PA or 1,2-diacyl-sn-glycerol 3-phosphate) by esterifying an acyl-group to the sn-2 position of the glycerol backbone. PA is then transferred to the inner mitochondrial membrane to continue cardiolipin synthesis. Fourth, magnesium-dependent phosphatidate cytidylyltransferase catalyzes the conversion of PA into CDP-diacylglycerol. Fifth, CDP-diacylglycerol--glycerol-3-phosphate 3-phosphatidyltransferase synthesizes phosphatidylglycerophosphate (PGP). Sixth, phosphatidylglycerophosphatase and protein-tyrosine phosphatase dephosphorylates PGP to form phosphatidylglycerol (PG). Last, cardiolipin synthase catalyzes the synthesis of cardiolipin by transferring a phosphatidyl group from a second CDP-diacylglycerol to PG. It requires a divalent metal cation cofactor.

## Proteins
Glycerol-3-phosphate dehydrogenase [NAD(+)], cytoplasmic (GPD1, P21695); 1-Acyl-sn-glycerol-3-phosphate acyltransferase epsilon (AGPAT5, Q9NUQ2); Phosphatidate cytidylyltransferase 2 (CDS2, O95674); CDP-diacylglycerol--glycerol-3-phosphate 3-phosphatidyltransferase, mitochondrial (PGS1, Q32NB8); Phosphatidylglycerophosphatase and protein-tyrosine phosphatase 1 (PTPMT1, Q8WUK0); Cardiolipin synthase (CRLS1, Q9UJA2); Glycerol-3-phosphate acyltransferase

## Genes in the diagram
GPAM

## Metabolites
CDP-DG(18:1(9Z)/14:0); CDP-DG(22:5(7Z,10Z,13Z,16Z,19Z)/22:5(7Z,10Z,13Z,16Z,19Z)); Coenzyme A; Cytidine monophosphate; Cytidine triphosphate; Dihydroxyacetone phosphate; Glycerol 3-phosphate; Hydrogen Ion; LysoPA(18:1(9Z)/0:0); NAD; NADH; Oleoyl-CoA; PA(18:1(9Z)/14:0); PG(16:0/16:0); PGP(18:1(9Z)/14:0); Phosphate; Pyrophosphate; Tetradecanoyl-CoA ; Water

## Reactions among these elements
1. Dihydroxyacetone phosphate + NADH => Glycerol 3-phosphate + NAD; catalyst: Glycerol-3-phosphate dehydrogenase [NAD(+)], cytoplasmic (GPD1)
2. Oleoyl-CoA + Glycerol 3-phosphate => Coenzyme A + LysoPA(18:1(9Z)/0:0); catalyst: Glycerol-3-phosphate acyltransferase (GPAM), glycerol-3-phosphate acyltransferase

## References
PMID 16678169, PMID 21173190, PMID 22409430, PMID 18238778, PMID 16460752, PMID 24549054, PMID 7772607, PMID 14702039, PMID 17974005